One subsystem of Lactobacillus oeni DSM 19972 (Tjmoutinho/Lactobacillus), a genome-scale metabolic model of Liquorilactobacillus oeni DSM 19972: 3 reactions and 2 genes.
The model file names no subsystems; reactions are grouped by the subsystem or pathway that their identifiers have in BiGG, VMH, KEGG or MetaCyc, so a group may be only a fragment of its pathway.

1. L-3-Aminobutyryl-CoA ammonia-lyase, EC 4.3.1.14
   L-3-Aminobutyryl-CoA <=> NH3 + H+ + Crotonyl-CoA  (cytosol)
   Genes: 1423777_._3_._peg_._772

2. 6-Amino-2-oxohexanoate cyclation
   2-Oxo-6-aminocaproate => H2O + H+ + delta1-Piperideine-2-carboxylate  (cytosol)

3. N2-(D-1-carboxylethyl)-L-lysine:NADP+ oxidoreductase (L-lysine-forming), EC 1.5.1.16
   H2O + NADP + Lysopine <=> NADPH + Pyruvate + L-Lysine + H+  (cytosol)
   Genes: 1423777_._3_._peg_._2101

Genes: 1423777_._3_._peg_._772, 1423777_._3_._peg_._2101

Subsystem: Lysine degradation